alanine degradation II (to D-lactate) in an organism or community that the file does not name
Subsystem of Oxford Tomato Core Model (ljs1002/Shameer-et-al-Predicting-metabolism-during-growth-by-osmotic-cell-expansion), a genome-scale metabolic model of an organism or community that the file does not name. It holds 4 reactions.

reaction | equation | compartment | EC | gene rule | PMID
ALANINE_AMINOTRANSFERASE_RXN_x: ALANINE-AMINOTRANSFERASE-RXN:Alanine aminotransferase | 2-KETOGLUTARATE + L-ALPHA-ALANINE ⇌ Pyruvate + L-Glutamate | peroxisome | 2.6.1.2 | - | -
ALANINE_AMINOTRANSFERASE_RXN_c: ALANINE-AMINOTRANSFERASE-RXN:Alanine aminotransferase | L-ALPHA-ALANINE + 2-KETOGLUTARATE ⇌ L-Glutamate + Pyruvate | cytoplasm | 2.6.1.2 | - | -
ALANINE_AMINOTRANSFERASE_RXN_m: ALANINE-AMINOTRANSFERASE-RXN:Alanine aminotransferase | 2-KETOGLUTARATE + L-ALPHA-ALANINE ⇌ L-Glutamate + Pyruvate | mitochondrion | 2.6.1.2 | - | -
GLUTAMATE_DEHYDROGENASE_RXN_m: GLUTAMATE-DEHYDROGENASE-RXN:Glutamate dehydrogenase | NAD + L-Glutamate + H2O → 2-KETOGLUTARATE + NADH + NH3 + H+ | mitochondrion | 1.4.1.2 | - | -